A KEGG organism pathway
Organism: Arthrobacter sp. ATCC 21022 (Prokaryotes > Bacteria > Actinomycetota > Paenarthrobacter)
Projected from a reference pathway through KEGG orthologs, so not all of it need apply to this organism.
Only part of this genome's gene assignments is listed here.

[Reactions]
* alpha-Aminopropiononitrile => Alanine. alpha-Aminopropiononitrile + 2 H2O <=> Alanine + Ammonia (R03542, EC 3.5.5.1). Catalysed by nitrilase: AUT26_19485.
* gamma-Amino-gamma-cyanobutanoate => Glutamate. gamma-Amino-gamma-cyanobutanoate + 2 H2O <=> Glutamate + Ammonia (R01887, EC 3.5.5.1). Catalysed by nitrilase: AUT26_19485.
* 3-Cyano-L-alanine => gamma-Glutamyl-beta-cyanoalanine. 3-Cyano-L-alanine + L-Glutamate <=> gamma-Glutamyl-beta-cyanoalanine + H2O (R03970, EC 2.3.2.2). Catalysed by gamma-glutamyltranspeptidase / glutathione hydrolase: AUT26_16515.
* 3-Aminopropiononitrile => gamma-Glutamyl-beta-aminopropiononitrile. 3-Aminopropiononitrile + L-Glutamate <=> gamma-Glutamyl-beta-aminopropiononitrile + H2O (R03971, EC 2.3.2.2). Catalysed by gamma-glutamyltranspeptidase / glutathione hydrolase: AUT26_16515.
* Dhurrin => (S)-4-Hydroxymandelonitrile. Dhurrin + H2O <=> (S)-4-Hydroxymandelonitrile + beta-D-Glucose (R10035, EC 3.2.1.21). Catalysed by beta-glucosidase: AUT26_02875; beta-glucosidase: AUT26_14510.
* Glycine <=> L-Serine. 5,10-Methylenetetrahydrofolate + Glycine + H2O <=> Tetrahydrofolate + L-Serine (R00945, EC 2.1.2.1). Catalysed by glycine hydroxymethyltransferase: AUT26_05390, AUT26_18130, AUT26_18860.
* Prunasin => Mandelonitrile. Prunasin + H2O <=> Mandelonitrile + D-Glucose (R02558, EC 3.2.1.21). Catalysed by beta-glucosidase: AUT26_02875; beta-glucosidase: AUT26_14510.
* Amygdalin => Prunasin. Prunasin + D-Glucose <=> Amygdalin + H2O (R02985, EC 3.2.1.21). Catalysed by beta-glucosidase: AUT26_02875; beta-glucosidase: AUT26_14510.
* Lotaustralin => (2R)-2-Hydroxy-2-methylbutanenitrile. Lotaustralin + H2O <=> (2R)-2-Hydroxy-2-methylbutanenitrile + beta-D-Glucose (R10039, EC 3.2.1.21). Catalysed by beta-glucosidase: AUT26_02875; beta-glucosidase: AUT26_14510.
* Linamarin => Acetone cyanohydrin. Linamarin + H2O <=> Acetone cyanohydrin + beta-D-Glucose (R10040, EC 3.2.1.21). Catalysed by beta-glucosidase: AUT26_02875; beta-glucosidase: AUT26_14510.

The pathway described above: Cyanoamino acid metabolism - Arthrobacter sp. ATCC 21022
KEGG pathway arz00460
Class: Metabolism > Metabolism of other amino acids
